Roseibacterium-elongatum (paromita98/RECONSTRUCTION-OF-GENOME-SCALE-METABOLIC-MODEL): L-aspartate degradation I
Organism: Roseicyclus elongatus
7 reactions and 1 gene.

1. L-Aspartate:2-oxoglutarate aminotransferase, EC 2.6.1.1
   2-Oxoglutarate + L-Aspartate <-> L-Glutamate + Oxaloacetate  (cytosol)
   Genes: NZ_CP004372_1_1245888_1247066

2. L-Phenylalanine:2-oxoglutarate aminotransferase, EC 2.6.1.1, 2.6.1.57, 2.6.1.27
   2-Oxoglutarate + L-Phenylalanine <-> L-Glutamate + Phenylpyruvate  (cytosol)
   Genes: NZ_CP004372_1_1245888_1247066

3. L-Tyrosine:2-oxoglutarate aminotransferase, EC 2.6.1.1
   2-Oxoglutarate + L-Tyrosine <-> L-Glutamate + p-hydroxyphenylpyruvate  (cytosol)
   Genes: NZ_CP004372_1_1245888_1247066

4. L-Cysteine:2-oxoglutarate aminotransferase, EC 2.6.1.1
   2-Oxoglutarate + L-Cysteine <-> L-Glutamate + Mercaptopyruvate  (cytosol)
   Genes: NZ_CP004372_1_1245888_1247066

5. L-Cysteate:2-oxoglutarate aminotransferase, EC 2.6.1.1
   2-Oxoglutarate + L-Cysteate <-> L-Glutamate + 3-Sulfopyruvate  (cytosol)
   Genes: NZ_CP004372_1_1245888_1247066

6. 3-Sulfino-L-alanine:2-oxoglutarate aminotransferase, EC 2.6.1.1
   2-Oxoglutarate + 3-Sulfinoalanine <-> L-Glutamate + 3-Sulfinopyruvate  (cytosol)
   Genes: NZ_CP004372_1_1245888_1247066

7. L-erythro-4-Hydroxyglutamate:2-oxoglutarate aminotransferase, EC 2.6.1.1
   2-Oxoglutarate + (2S,4R)-2-amino-4-hydroxypentanedioate <-> L-Glutamate + (2R)-2-hydroxy-4-oxopentanedioate  (cytosol)
   Genes: NZ_CP004372_1_1245888_1247066